VYCS01-draft (chinnyy/Gapseq_sponge_MAGs): 3-dehydroquinate biosynthesis II (archaea)
Organism: an organism or community that the file does not name
4 reactions and 4 genes.

1. ATP:L-aspartate 4-phosphotransferase, EC 2.7.2.4
   ATP + L-Aspartate <-> ADP + 4-Phospho-L-aspartate  (cytosol)
   Genes: contig_1_561888_563258

2. L-Aspartate-4-semialdehyde:NADP+ oxidoreductase (phosphorylating), EC 1.2.1.11
   Phosphate + NADP + L-Aspartate4-semialdehyde <-> H+ + NADPH + 4-Phospho-L-aspartate  (cytosol)
   Genes: contig_1_678845_677793

3. 2-amino-3,7-dideoxy-D-threo-hept-6-ulosonate synthase, EC 2.2.1.10
   2 H+ + L-Aspartate4-semialdehyde + 6-deoxy-5-ketofructose 1-phosphate <-> Hydroxypyruvaldehyde phosphate + 2-Amino-3,7-dideoxy-D-threo-hept-6-ulosonic acid  (cytosol)
   Genes: contig_1_1327610_1328386

4. 2-amino-3,7-dideoxy-D-threo-hept-6-ulosonate dehydrogenase (cyclyzing), EC 1.4.1.24
   H2O + NAD + 2-Amino-3,7-dideoxy-D-threo-hept-6-ulosonic acid -> H+ + NH3 + NADH + 5-Dehydroquinate  (cytosol)
   Genes: contig_1_1328421_1329431